The Consensus Genome-Scale Metabolic Model of Yeast (hongzhonglu/digital_cell_course): N-glycan biosynthesis
Organism: Saccharomyces cerevisiae S288C
8 reactions and 17 genes.

1. alpha 1,2-mannosyltransferase (r_0192), EC 2.4.1.-
   beta-D-mannosyldiacetylchitobiosyldiphosphodolichol + GDP-alpha-D-mannose + H+ -> alpha-D-mannosyl-beta-D-mannosyldiacetylchitobiosyldiphosphodolichol + GDP  (Golgi)
   Genes: KTR4 or KTR3 or KRE2 or YUR1 or KTR2 or KTR5 or KTR1 or KTR6
   Evidence: PMID 14752117, 21623372, 8631921, 9020857
   Note: model.S(604,171) curated (PR #222)

2. beta-1,4 mannosyltransferase (r_0228), EC 2.4.1.142
   GDP-alpha-D-mannose + N,N'-diacetylchitobiosyldiphosphodolichol -> beta-D-mannosyldiacetylchitobiosyldiphosphodolichol + GDP + H+  (cytoplasm)
   Genes: ALG1
   Evidence: PMID 6368538
   Note: model.S(601,205) curated (PR #222)

3. dolichyl-phosphate D-mannosyltransferase (r_0361), EC 2.4.1.83
   dolichyl phosphate [cytoplasm] + GDP-alpha-D-mannose [cytoplasm] -> dolichyl D-mannosyl phosphate [endoplasmic reticulum] + GDP [cytoplasm] + H+ [cytoplasm]
   Genes: DPM1
   Note: model.S(601,318) curated (PR #222)

4. dolichyl-phosphate-mannose--protein mannosyltransferase (r_0362), EC 2.4.1.109
   dolichyl D-mannosyl phosphate -> dolichyl phosphate + mannan  (endoplasmic reticulum)
   Genes: (PMT2 and PMT1) or PMT5 or PMT4 or PMT3
   Note: model.S(602,319) curated (PR #222)

5. Glucosidase 2 subunit alpha (EC 3.2.1.84) (Alpha-glucosidase II subunit alpha) (Glucosidase II subunit alpha) (Reversal of TOR2 lethality protein 2) (r_4165)
   H2O + G00171 <-> D-glucose + G00010  (endoplasmic reticulum)
   Genes: ROT2
   Note: added after new annotation (PR #142)

6. Glucosidase 2 subunit alpha (EC 3.2.1.84) (Alpha-glucosidase II subunit alpha) (Glucosidase II subunit alpha) (Reversal of TOR2 lethality protein 2) (r_4166)
   H2O + G00010 <-> D-glucose + G00011  (endoplasmic reticulum)
   Genes: ROT2
   Note: added after new annotation (PR #142)

7. Alpha-1,3/1,6-mannosyltransferase ALG2 (EC 2.4.1.132) (EC 2.4.1.257) (Asparagine-linked glycosylation protein 2) (GDP-Man:Man(1)GlcNAc(2)-PP-Dol alpha-1,3-mannosyltransferase) (GDP-Man:Man(1)GlcNAc(2)-PP-dolichol mannosyltransferase) (GDP-Man:Man(2)GlcNAc(2)-PP-Dol alpha-1,6-mannosyltransferase) (r_4243)
   GDP-alpha-D-mannose + G00003 <-> H+ + GDP + G00004  (endoplasmic reticulum)
   Genes: ALG2
   Note: added after new annotation (PR #142)

8. GDP-D-mannose:D-Man-alpha-(1->3)-D-Man-beta-(1->4)-D-GlcNAc-beta-(1->4)-D-GlcNAc-diphosphodolichol alpha-6-mannosyltransferase (r_4244), EC 2.4.1.132, 2.4.1.257
   GDP-alpha-D-mannose + G00004 <-> H+ + GDP + G00005  (endoplasmic reticulum)
   Genes: ALG2
   Note: added after new annotation (PR #142)